P1_D9 (Mvgnu/glyclact): Alanine and Aspartate Metabolism
Organism: an organism or community that the file does not name
9 reactions and 17 genes.
The model file names no subsystems; reactions are grouped by the subsystem or pathway that their identifiers have in BiGG, VMH, KEGG or MetaCyc, so a group may be only a fragment of its pathway.

1. Alanine racemase (ALAR), EC 5.1.1.1
   L-Alanine <-> D-Alanine  (cytosol)
   Genes: CLLMHNFB_00255 or CLLMHNFB_03229 or CLLMHNFB_03837 or CLLMHNFB_04424

2. D-Amino acid dehydrogenase (DAAD), EC 1.4.99.1
   D-Alanine + FAD + H2O -> FADH2 + Ammonium + Pyruvate  (cytosol)
   Genes: CLLMHNFB_03230

3. L-alanine transaminase (ALATA_L), EC 2.6.1.2
   2-Oxoglutarate + L-Alanine <-> L-Glutamate + Pyruvate  (cytosol)
   Genes: CLLMHNFB_02267 or CLLMHNFB_02332

4. Aspartate transaminase (ASPTA), EC 2.6.1.1
   2-Oxoglutarate + L-Aspartate <-> L-Glutamate + Oxaloacetate  (cytosol)
   Genes: CLLMHNFB_00331 or CLLMHNFB_01305 or CLLMHNFB_04423

5. L-asparaginase (ASNNpp), EC 3.5.1.1, 3.5.1.38, 3.5.5.4
   L-Asparagine + H2O -> L-Aspartate + Ammonium  (periplasm)
   Genes: CLLMHNFB_03845

6. L-asparaginase (ASNN), EC 3.5.1.1, 3.5.1.38, 3.5.5.4
   L-Asparagine + H2O -> L-Aspartate + Ammonium  (cytosol)
   Genes: CLLMHNFB_00203 or CLLMHNFB_00634 or CLLMHNFB_02277

7. Asparagine synthase (glutamine-hydrolysing) (ASNS1), EC 6.3.5.4
   L-Aspartate + ATP + L-Glutamine + H2O -> AMP + L-Asparagine + L-Glutamate + H+ + Diphosphate  (cytosol)
   Genes: CLLMHNFB_00008

8. Asparagine synthetase (ASNS2), EC 6.3.1.1, 6.3.5.4
   L-Aspartate + ATP + Ammonium -> AMP + L-Asparagine + H+ + Diphosphate  (cytosol)
   Genes: CLLMHNFB_00008 or CLLMHNFB_01842

9. L-aspartase (ASPT), EC 4.3.1.1
   L-Aspartate -> Fumarate + Ammonium  (cytosol)
   Genes: CLLMHNFB_04740

Genes: CLLMHNFB_00255, CLLMHNFB_03229, CLLMHNFB_03837, CLLMHNFB_04424, CLLMHNFB_02267, CLLMHNFB_02332, CLLMHNFB_00203, CLLMHNFB_00634, CLLMHNFB_02277, CLLMHNFB_03845, CLLMHNFB_00008, CLLMHNFB_01842, CLLMHNFB_04740, CLLMHNFB_00331, CLLMHNFB_01305, CLLMHNFB_04423, CLLMHNFB_03230